Pentose and glucuronate interconversions in Lactiplantibacillus plantarum 2165
Subsystem of Lactobacillus plantarum 2165 (Tjmoutinho/Lactobacillus), a genome-scale metabolic model of Lactiplantibacillus plantarum 2165. It holds 11 reactions and 19 genes.
The model file names no subsystems; reactions are grouped by the subsystem or pathway that their identifiers have in BiGG, VMH, KEGG or MetaCyc, so a group may be only a fragment of its pathway.

1. ATP:D-ribulose 5-phosphotransferase (rxn01114_c), EC 2.7.1.16, 2.7.1.47
   ATP + D-Ribulose ⇌ ADP + H+ + D-Ribulose5-phosphate  (cytosol)
   Genes: 1385855_._3_._peg_._3024 or 1385855_._3_._peg_._1167

2. D-xylose aldose-ketose-isomerase (rxn01044_c), EC 5.3.1.5
   Xylose ⇌ D-Lyxulose  (cytosol)
   Genes: 1385855_._3_._peg_._2266 or 1385855_._3_._peg_._2458

3. UTP:alpha-D-glucose-1-phosphate uridylyltransferase (rxn00213_c), EC 2.7.7.9
   UTP + Glucose-1-phosphate ⇌ PPi + UDP-glucose  (cytosol)
   Genes: 1385855_._3_._peg_._301

4. 2-Dehydro-3-deoxy-D-gluconate:NAD+ 5-oxidoreductase (rxn01124_c), EC 1.1.1.125, 1.1.1.127
   NAD + 2-keto-3-deoxygluconate ⇌ NADH + H+ + 2,5-Diketo-3-deoxy-D-gluconate  (cytosol)
   Genes: 1385855_._3_._peg_._1262 or 1385855_._3_._peg_._1262

5. ATP:L-xylulose 1-phosphotransferase (rxn01390_c), EC 2.7.1.5
   ATP + L-Lyxulose ⇌ ADP + H+ + L-Xylulose 1-phosphate  (cytosol)
   Genes: 1385855_._3_._peg_._2995

6. L-xylulose 1-phosphate glycolaldehyde-lyase (glycerone-phosphate-forming) (rxn01308_c), EC 4.1.2.19
   L-Xylulose 1-phosphate ⇌ Glycerone-phosphate + Glycolaldehyde  (cytosol)
   Genes: 1385855_._3_._peg_._1186 or 1385855_._3_._peg_._3029 or 1385855_._3_._peg_._3030

7. L-Arabitol:NADP+ 1-oxidoreductase (rxn01291_c), EC 1.1.1.21
   NADP + L-Lyxitol ⇌ NADPH + H+ + L-Arabinose  (cytosol)
   Genes: 1385855_._3_._peg_._383 or 1385855_._3_._peg_._672 or 1385855_._3_._peg_._877

8. L-Arabinose aldose-ketose-isomerase (rxn01292_c), EC 5.3.1.4
   L-Arabinose ⇌ L-Ribulose  (cytosol)
   Genes: 1385855_._3_._peg_._3026 or 1385855_._3_._peg_._1026

9. ATP:L-ribulose 5-phosphotransferase (rxn01763_c), EC 2.7.1.16
   ATP + L-Ribulose ⇌ ADP + H+ + L-ribulose-5-phosphate  (cytosol)
   Genes: 1385855_._3_._peg_._3024

10. L-ribulose-5-phosphate 4-epimerase (rxn04082_c), EC 5.1.3.4
   L-ribulose-5-phosphate ⇌ D-Xylulose5-phosphate  (cytosol)
   Genes: 1385855_._3_._peg_._3025

11. L-ribulose-5-phosphate 3-epimerase (rxn02321_c), EC 5.-.-.-, 5.1.3.1, 5.1.3.22
   L-ribulose-5-phosphate ⇌ L-Xylulose 5-phosphate  (cytosol)
   Genes: 1385855_._3_._peg_._1275 or 1385855_._3_._peg_._1779 or 1385855_._3_._peg_._179

Genes: 1385855_._3_._peg_._3025, 1385855_._3_._peg_._3024, 1385855_._3_._peg_._1167, 1385855_._3_._peg_._3026, 1385855_._3_._peg_._1026, 1385855_._3_._peg_._2266, 1385855_._3_._peg_._2458, 1385855_._3_._peg_._301, 1385855_._3_._peg_._1262, 1385855_._3_._peg_._2995, 1385855_._3_._peg_._1275, 1385855_._3_._peg_._1779, 1385855_._3_._peg_._179, 1385855_._3_._peg_._383, 1385855_._3_._peg_._672, 1385855_._3_._peg_._877, 1385855_._3_._peg_._1186, 1385855_._3_._peg_._3029, 1385855_._3_._peg_._3030